# Biosynthesis of nucleotide sugars - Desulfobaculum bizertense
KEGG pathway pbiz01250
Organism: Desulfobaculum bizertense (Prokaryotes > Bacteria > Thermodesulfobacteriota > Desulfobaculum)
Derived from the reference map by orthology, which does not show that the pathway is active here.
Class: Pathway map

[UDP-MurNAc biosynthesis, Fru-6P => UDP-MurNAc (module M00995, complete in this genome)]
1) D-Fructose 6-phosphate => D-Glucosamine 6-phosphate. L-Glutamine + D-Fructose 6-phosphate <=> L-Glutamate + D-Glucosamine 6-phosphate (R00768, EC 2.6.1.16). Catalysed by glutamine---fructose-6-phosphate transaminase (isomerizing): glmS (LWC08_10390).
2) D-Glucosamine 6-phosphate => alpha-D-Glucosamine 1-phosphate. alpha-D-Glucosamine 1-phosphate <=> D-Glucosamine 6-phosphate (R02060, EC 5.4.2.10). Catalysed by phosphoglucosamine mutase: glmM (LWC08_00465).
3) alpha-D-Glucosamine 1-phosphate => N-Acetyl-alpha-D-glucosamine 1-phosphate. Acetyl-CoA + alpha-D-Glucosamine 1-phosphate <=> CoA + N-Acetyl-alpha-D-glucosamine 1-phosphate (R05332, EC 2.3.1.157). Catalysed by bifunctional UDP-N-acetylglucosamine pyrophosphorylase / glucosamine-1-phosphate N-acetyltransferase: glmU (LWC08_11030).
4) N-Acetyl-alpha-D-glucosamine 1-phosphate => UDP-N-acetyl-alpha-D-glucosamine. UTP + N-Acetyl-alpha-D-glucosamine 1-phosphate <=> Diphosphate + UDP-N-acetyl-alpha-D-glucosamine (R00416, EC 2.7.7.23). Catalysed by bifunctional UDP-N-acetylglucosamine pyrophosphorylase / glucosamine-1-phosphate N-acetyltransferase: glmU.
5) UDP-N-acetyl-alpha-D-glucosamine => UDP-N-acetyl-3-(1-carboxyvinyl)-D-glucosamine. Phosphoenolpyruvate + UDP-N-acetyl-alpha-D-glucosamine <=> UDP-N-acetyl-3-(1-carboxyvinyl)-D-glucosamine + Orthophosphate (R00660, EC 2.5.1.7). Catalysed by UDP-N-acetylglucosamine 1-carboxyvinyltransferase: murA (LWC08_08895).
6) UDP-N-acetyl-3-(1-carboxyvinyl)-D-glucosamine => UDP-N-acetylmuramate. UDP-N-acetylmuramate + NAD+ <=> UDP-N-acetyl-3-(1-carboxyvinyl)-D-glucosamine + NADH + H+ (R03191, EC 1.3.1.98). Catalysed by UDP-N-acetylmuramate dehydrogenase: murB (LWC08_09230). Alternatively: UDP-N-acetylmuramate + NADP+ <=> UDP-N-acetyl-3-(1-carboxyvinyl)-D-glucosamine + NADPH + H+ (R03192, EC 1.3.1.98). Catalysed by UDP-N-acetylmuramate dehydrogenase: murB.

[ADP-LDmanHep biosynthesis, sedoheptulose-7P => ADP-LDmanHep (module M00064, complete in this genome)]
1) Sedoheptulose 7-phosphate <=> D-glycero-beta-D-manno-Heptose 7-phosphate (R05645, EC 5.3.1.28). Catalysed by D-sedoheptulose 7-phosphate isomerase: LWC08_10600.
2) D-glycero-beta-D-manno-Heptose 7-phosphate => D-glycero-beta-D-manno-Heptose 1,7-bisphosphate. ATP + D-glycero-beta-D-manno-Heptose 7-phosphate <=> ADP + D-glycero-beta-D-manno-Heptose 1,7-bisphosphate (R05646, EC 2.7.1.167). Catalysed by D-glycero-beta-D-manno-heptose-7-phosphate kinase: rfaE1 (LWC08_11615).
3) D-glycero-beta-D-manno-Heptose 1,7-bisphosphate => D-glycero-beta-D-manno-Heptose 1-phosphate. D-glycero-beta-D-manno-Heptose 1,7-bisphosphate + H2O <=> D-glycero-beta-D-manno-Heptose 1-phosphate + Orthophosphate (R05647, EC 3.1.3.82). Catalysed by D-glycero-D-manno-heptose 1,7-bisphosphate phosphatase: LWC08_00595.
4) D-glycero-beta-D-manno-Heptose 1-phosphate => ADP-D-glycero-beta-D-manno-heptose. ATP + D-glycero-beta-D-manno-Heptose 1-phosphate <=> Diphosphate + ADP-D-glycero-beta-D-manno-heptose (R05644, EC 2.7.7.70). Catalysed by D-glycero-beta-D-manno-heptose 1-phosphate adenylyltransferase: rfaE2 (LWC08_00155), rfaE2 (LWC08_15080).
5) ADP-D-glycero-beta-D-manno-heptose <=> ADP-L-glycero-beta-D-manno-heptose (R05176, EC 5.1.3.20). Catalysed by ADP-L-glycero-D-manno-heptose 6-epimerase: rfaD (LWC08_05800).

[CMP-KDO biosynthesis, ribulose-5P => CMP-KDO (module M00063, complete in this genome)]
1) D-Ribulose 5-phosphate => D-Arabinose 5-phosphate. D-Arabinose 5-phosphate <=> D-Ribulose 5-phosphate (R01530, EC 5.3.1.13). Catalysed by arabinose-5-phosphate isomerase: LWC08_08080.
2) D-Arabinose 5-phosphate => 3-Deoxy-D-manno-octulosonate 8-phosphate. 3-Deoxy-D-manno-octulosonate 8-phosphate + Orthophosphate <=> Phosphoenolpyruvate + D-Arabinose 5-phosphate + H2O (R03254, EC 2.5.1.55). Catalysed by 2-dehydro-3-deoxyphosphooctonate aldolase (KDO 8-P synthase): kdsA (LWC08_04055).
3) 3-Deoxy-D-manno-octulosonate 8-phosphate => 3-Deoxy-D-manno-octulosonate. 3-Deoxy-D-manno-octulosonate 8-phosphate + H2O <=> 3-Deoxy-D-manno-octulosonate + Orthophosphate (R03350, EC 3.1.3.45). Catalysed by 3-deoxy-D-manno-octulosonate 8-phosphate phosphatase (KDO 8-P phosphatase): LWC08_04060.
4) 3-Deoxy-D-manno-octulosonate => CMP-3-deoxy-D-manno-octulosonate. CTP + 3-Deoxy-D-manno-octulosonate <=> Diphosphate + CMP-3-deoxy-D-manno-octulosonate (R03351, EC 2.7.7.38). Catalysed by 3-deoxy-manno-octulosonate cytidylyltransferase (CMP-KDO synthetase): kdsB (LWC08_05955).

[dTDP-L-Rha biosynthesis, Glc-1P => dTDP-L-Rha (module M00793, complete in this genome)]
1) D-Glucose 1-phosphate => dTDP-glucose. dTTP + D-Glucose 1-phosphate <=> Diphosphate + dTDP-glucose (R02328, EC 2.7.7.24). Catalysed by glucose-1-phosphate thymidylyltransferase: rfbA (LWC08_10550).
2) dTDP-glucose => dTDP-4-oxo-6-deoxy-D-glucose. dTDP-glucose <=> dTDP-4-oxo-6-deoxy-D-glucose + H2O (R06513, EC 4.2.1.46). Catalysed by dTDP-glucose 4,6-dehydratase: rfbB (LWC08_07650).
3) dTDP-4-oxo-6-deoxy-D-glucose <=> dTDP-4-dehydro-beta-L-rhamnose (R06514, EC 5.1.3.13). Catalysed by dTDP-4-dehydrorhamnose 3,5-epimerase: rfbC (LWC08_13645).
4) dTDP-4-dehydro-beta-L-rhamnose => dTDP-L-rhamnose. dTDP-L-rhamnose + NADP+ <=> dTDP-4-dehydro-beta-L-rhamnose + NADPH + H+ (R02777, EC 1.1.1.133). Catalysed by dTDP-4-dehydrorhamnose reductase: rfbD (LWC08_07655).

[UDP-Glc biosynthesis, Glc => UDP-Glc (module M00549, complete in this genome)]
1) alpha-D-Glucose => alpha-D-Glucose 6-phosphate. ATP + alpha-D-Glucose <=> ADP + alpha-D-Glucose 6-phosphate (R01786, EC 2.7.1.2). Catalysed by glucokinase: LWC08_00510.
2) alpha-D-Glucose 6-phosphate => D-Glucose 1-phosphate. D-Glucose 1-phosphate <=> alpha-D-Glucose 6-phosphate (R00959, EC 5.4.2.2). Catalysed by phosphomannomutase / phosphoglucomutase: LWC08_13860.
3) D-Glucose 1-phosphate => UDP-glucose. UTP + D-Glucose 1-phosphate <=> Diphosphate + UDP-glucose (R00289, EC 2.7.7.9). Catalysed by UTP--glucose-1-phosphate uridylyltransferase: galU (LWC08_00470).

[GDP-Man biosynthesis, Fru-6P => GDP-Man (module M01000, complete in this genome)]
1) D-Fructose 6-phosphate <=> D-Mannose 6-phosphate. D-Mannose 6-phosphate <=> D-Fructose 6-phosphate (R00772, EC 5.3.1.8). Catalysed by mannose-1-phosphate guanylyltransferase / mannose-6-phosphate isomerase: LWC08_13650.
2) D-Mannose 6-phosphate <=> D-Mannose 1-phosphate (R01818, EC 5.4.2.8). Catalysed by phosphomannomutase / phosphoglucomutase: LWC08_13860.
3) D-Mannose 1-phosphate => GDP-mannose. GTP + D-Mannose 1-phosphate <=> Diphosphate + GDP-mannose (R00885, EC 2.7.7.13). Catalysed by mannose-1-phosphate guanylyltransferase / mannose-6-phosphate isomerase: LWC08_13650.

[UDP-GlcA/GalA biosynthesis, UDP-Glc => UDP-GlcA => UDP-GalA (module M00999, complete in this genome)]
1) UDP-glucose => UDP-glucuronate. UDP-glucose + H2O + 2 NAD+ <=> UDP-glucuronate + 2 NADH + 2 H+ (R00286, EC 1.1.1.22). Catalysed by UDPglucose 6-dehydrogenase: LWC08_04265.
2) UDP-glucuronate <=> UDP-D-galacturonate (R01385, EC 5.1.3.6). Catalysed by UDP-glucuronate 4-epimerase: LWC08_11640.

[UDP-Galf biosynthesis, UDP-Glc => UDP-Galf (module M01004, complete in this genome)]
1) UDP-glucose <=> UDP-alpha-D-galactose (R00291, EC 5.1.3.2). Catalysed by UDP-glucose 4-epimerase: galE (LWC08_05970).
2) UDP-alpha-D-galactose <=> UDP-alpha-D-galactofuranose (R00505, EC 5.4.99.9). Catalysed by UDP-galactopyranose mutase: glf (LWC08_15345).

[GDP-DDmanHep biosynthesis, sedoheptulose-7P => GDP-DDmanHep (module M01028, partly present)]
1) Sedoheptulose 7-phosphate <=> D-glycero-alpha-D-manno-Heptose 7-phosphate (R09769, EC 5.3.1.28). Catalysed by D-sedoheptulose 7-phosphate isomerase: LWC08_10600.
2) D-glycero-alpha-D-manno-Heptose 7-phosphate => D-glycero-alpha-D-manno-Heptose 1,7-bisphosphate. Reaction R09770. No gene is listed for this step.
3) D-glycero-alpha-D-manno-Heptose 1,7-bisphosphate => D-glycero-alpha-D-manno-Heptose 1-phosphate. D-glycero-alpha-D-manno-Heptose 1,7-bisphosphate + H2O <=> D-glycero-alpha-D-manno-Heptose 1-phosphate + Orthophosphate (R09771, EC 3.1.3.83). Catalysed by D-glycero-D-manno-heptose 1,7-bisphosphate phosphatase: LWC08_00595.
4) D-glycero-alpha-D-manno-Heptose 1-phosphate => GDP-D-glycero-alpha-D-manno-heptose. Reaction R09772. No gene is listed for this step.

[UDP-GalNAcA biosynthesis, UDP-GlcNAc => UDP-GalNAcA (module M01036, partly present)]
1) UDP-N-acetyl-alpha-D-glucosamine => UDP-N-acetyl-2-amino-2-deoxy-D-glucuronate. UDP-N-acetyl-alpha-D-glucosamine + 2 NAD+ + H2O <=> UDP-N-acetyl-2-amino-2-deoxy-D-glucuronate + 2 NADH + 2 H+ (R00421, EC 1.1.1.136). Catalysed by UDP-N-acetyl-D-glucosamine/UDP-N-acetyl-D-galactosamine dehydrogenase: LWC08_10910.
2) UDP-N-acetyl-2-amino-2-deoxy-D-glucuronate <=> UDP-N-acetyl-D-galactosaminuronic acid. Reaction R08706. No gene is listed for this step.
3) From the substrate of step 1: UDP-N-acetyl-alpha-D-glucosamine <=> UDP-N-acetyl-D-galactosamine. Reaction R00418. No gene is listed for this step.
4) UDP-N-acetyl-D-galactosamine => UDP-N-acetyl-D-galactosaminuronic acid. UDP-N-acetyl-D-galactosamine + 2 NAD+ + H2O <=> UDP-N-acetyl-D-galactosaminuronic acid + 2 NADH + 2 H+ (R06894, EC 1.1.1.-). Catalysed by UDP-N-acetyl-D-glucosamine/UDP-N-acetyl-D-galactosamine dehydrogenase: LWC08_10910.

[Further reactions]
CDP-4-dehydro-6-deoxy-D-glucose => CDP-4-dehydro-3,6-dideoxy-D-glucose. CDP-4-dehydro-3,6-dideoxy-D-glucose + NAD+ + H2O <=> CDP-4-dehydro-6-deoxy-D-glucose + NADH + H+ (R03391, EC 1.17.1.1). Catalysed by CDP-4-dehydro-6-deoxyglucose reductase, E1: rfbH (LWC08_15190).
CDP-4-dehydro-6-deoxy-D-glucose => CDP-4-dehydro-3,6-dideoxy-D-glucose. CDP-4-dehydro-3,6-dideoxy-D-glucose + NADP+ + H2O <=> CDP-4-dehydro-6-deoxy-D-glucose + NADPH + H+ (R03392, EC 1.17.1.1). Catalysed by CDP-4-dehydro-6-deoxyglucose reductase, E1: rfbH.
UDP-glucuronate => UDP-D-xylose. UDP-glucuronate <=> UDP-D-xylose + CO2 (R01384, EC 4.1.1.35). Catalysed by UDP-glucuronate decarboxylase: LWC08_14670.
alpha-D-Glucose 6-phosphate <=> D-Fructose 6-phosphate (R13199, EC 5.3.1.9). Catalysed by glucose-6-phosphate isomerase: pgi (LWC08_14665).
UDP-L-arabinose <=> UDP-L-arabinofuranose (R09009, EC 5.4.99.9). Catalysed by UDP-galactopyranose mutase: glf.

[Modules complete in this genome]
CMP-KDO biosynthesis, ribulose-5P => CMP-KDO (M00063)
ADP-LDmanHep biosynthesis, sedoheptulose-7P => ADP-LDmanHep (M00064)
UDP-Glc biosynthesis, Glc => UDP-Glc (M00549)
dTDP-L-Rha biosynthesis, Glc-1P => dTDP-L-Rha (M00793)
UDP-GlcNAc biosynthesis, prokaryotes, Fru-6P => UDP-GlcNAc (M00909)
UDP-MurNAc biosynthesis, Fru-6P => UDP-MurNAc (M00995)
UDP-GlcA/GalA biosynthesis, UDP-Glc => UDP-GlcA => UDP-GalA (M00999)
UDP-Galf biosynthesis, UDP-Glc => UDP-Galf (M01004)
GDP-Man biosynthesis, Fru-6P => GDP-Man (M01000)
